One subsystem of Diaphorobacter-nitroreducens (paromita98/RECONSTRUCTION-OF-GENOME-SCALE-METABOLIC-MODEL), a genome-scale metabolic model of Diaphorobacter nitroreducens: 28 reactions and 1 gene.

1. Glycerol:NAD+ oxidoreductase, EC 1.1.1.1
   NAD + Glycerol ⇌ H+ + NADH + D-Glyceraldehyde  (cytosol)

2. Glycerol:NADP+ oxidoreductase, EC 1.1.1.2
   NADP + Glycerol ⇌ H+ + NADPH + D-Glyceraldehyde  (cytosol)
   Genes: NZ_CP016278_1_2529221_2528169

3. Xylitol:NADP+ oxidoreductase, EC 1.1.1.21, 1.1.1.139
   NADP + Xylitol ⇌ H+ + NADPH + Xylose  (cytosol)

4. L-Arabitol:NAD+ 1-oxidoreductase, EC 1.1.1.21, 1.1.1.139
   NAD + L-Lyxitol ⇌ H+ + NADH + L-Arabinose  (cytosol)

5. L-Arabitol:NADP+ 1-oxidoreductase, EC 1.1.1.21, 1.1.1.139
   NADP + L-Lyxitol ⇌ H+ + NADPH + L-Arabinose  (cytosol)

6. D-Glucitol:NADP+ 1-oxidoreductase, EC 1.1.1.21, 1.1.1.139
   NADP + Sorbitol ⇌ H+ + D-Glucose + NADPH  (cytosol)

7. L-arabinitol:NAD+ 4-oxidoreductase (L-xylulose-forming), EC 1.1.1.12
   NAD + L-Lyxitol ⇌ H+ + NADH + L-Lyxulose  (cytosol)

8. Xylitol:NADP+ 4-oxidoreductase (L-xylulose-forming), EC 1.1.1.10
   NADP + Xylitol ⇌ H+ + NADPH + L-Lyxulose  (cytosol)

9. Propane-1,2-diol:NAD+ 1-oxidoreductase, EC 1.1.1.55
   NADP + 1,2-Propanediol ⇌ H+ + NADPH + Lactaldehyde  (cytosol)
   Genes: NZ_CP016278_1_2529221_2528169

10. Lactaldehyde:NAD+ 1-oxidoreductase, EC 1.1.1.21, 1.1.1.139
   NAD + Lactaldehyde ⇌ H+ + NADH + 2-Oxopropanal  (cytosol)

11. (R)-Lactaldehyde:NAD+ oxidoreductase, EC 1.1.1.21, 1.1.1.139
   NAD + D-Lactaldehyde ⇌ H+ + NADH + 2-Oxopropanal  (cytosol)

12. Lactaldehyde:NAD+ 1-oxidoreductase, EC 1.1.1.21, 1.1.1.139
   NAD + L-Lactaldehyde ⇌ H+ + NADH + 2-Oxopropanal  (cytosol)

13. Alditol:NAD+ 1-oxidoreductase, EC 1.1.1.21, 1.1.1.139
   NAD + Alditol ⇌ H+ + NADH + Aldose  (cytosol)

14. Alditol:NADP+ 1-oxidoreductase, EC 1.1.1.21, 1.1.1.139
   NADP + Alditol ⇌ H+ + NADPH + Aldose  (cytosol)

15. galactitol:NAD+ 1-oxidoreductase, EC 1.1.1.21, 1.1.1.139
   H+ + NADH + Galactose ⇌ NAD + Dulcose  (cytosol)

16. galactitol:NADP+ 1-oxidoreductase, EC 1.1.1.21, 1.1.1.139
   H+ + NADPH + Galactose ⇌ NADP + Dulcose  (cytosol)

17. galactitol:NAD+ 1-oxidoreductase, EC 1.1.1.21, 1.1.1.139
   H+ + NADH + beta D-Galactose ⇌ NAD + Dulcose  (cytosol)

18. galactitol:NAD+ 1-oxidoreductase, EC 1.1.1.21, 1.1.1.139
   H+ + NADH + alpha-D-Galactose ⇌ NAD + Dulcose  (cytosol)

19. galactitol:NADP+ 1-oxidoreductase, EC 1.1.1.21, 1.1.1.139
   H+ + NADPH + beta D-Galactose ⇌ NADP + Dulcose  (cytosol)

20. galactitol:NADP+ 1-oxidoreductase, EC 1.1.1.21, 1.1.1.139
   H+ + NADPH + alpha-D-Galactose ⇌ NADP + Dulcose  (cytosol)

21. xylitol:NADP+ oxidoreductase, EC 1.1.1.21, 1.1.1.139
   NADP + Xylitol ⇌ H+ + NADPH + alpha-D-Xylose  (cytosol)

22. xylitol:NADP+ oxidoreductase, EC 1.1.1.21, 1.1.1.139
   NADP + Xylitol ⇌ H+ + NADPH + beta-D-Xylose  (cytosol)

23. L-Arabitol:NAD+ 1-oxidoreductase, EC 1.1.1.21, 1.1.1.139
   NAD + L-Lyxitol ⇌ H+ + NADH + beta-L-Arabinose  (cytosol)

24. L-Arabitol:NADP+ 1-oxidoreductase, EC 1.1.1.21, 1.1.1.139
   NADP + L-Lyxitol ⇌ H+ + NADPH + beta-L-Arabinose  (cytosol)

25. L-Arabitol:NAD+ 1-oxidoreductase, EC 1.1.1.21, 1.1.1.139
   NAD + L-Lyxitol ⇌ H+ + NADH + alpha-L-Arabinose  (cytosol)

26. L-Arabitol:NADP+ 1-oxidoreductase, EC 1.1.1.21, 1.1.1.139
   NADP + L-Lyxitol ⇌ H+ + NADPH + alpha-L-Arabinose  (cytosol)

27. Propane-1,2-diol:NAD+ 1-oxidoreductase, EC 1.1.1.55
   NADP + (2S)-propane-1,2-diol ⇌ H+ + NADPH + L-Lactaldehyde  (cytosol)
   Genes: NZ_CP016278_1_2529221_2528169

28. Propane-1,2-diol:NAD+ 1-oxidoreductase, EC 1.1.1.21, 1.1.1.139
   NADP + (R)-1,2-Propanediol ⇌ H+ + NADPH + D-Lactaldehyde  (cytosol)

Subsystem: L-arabinose degradation II